Glutathione metabolism - Sphingobacterium sp. 21
KEGG pathway shg00480
Organism: Sphingobacterium sp. 21 (Prokaryotes > Bacteria > Bacteroidota > Sphingobacterium)
Genes are placed on KEGG's reference pathway by orthology. The organism may not use every step.
Class: Metabolism > Metabolism of other amino acids

Reactions:
  gamma-L-Glutamyl-L-cysteine => Glutathione. ATP + gamma-L-Glutamyl-L-cysteine + Glycine <=> ADP + Orthophosphate + Glutathione (R00497, EC 6.3.2.3). Catalysed by glutathione synthase: Sph21_4118.
  5-Oxoproline => L-Glutamate. ATP + 5-Oxoproline + 2 H2O <=> ADP + Orthophosphate + L-Glutamate (R00251, EC 3.5.2.9). Catalysed by 5-oxoprolinase (ATP-hydrolysing) subunit A: Sph21_2710.
  Glutathione => Glutathione disulfide. Hydrogen peroxide + 2 Glutathione <=> Glutathione disulfide + 2 H2O (R00274, EC 1.11.1.9). Catalysed by glutathione peroxidase: Sph21_0032, Sph21_2997.
  Glutathione => Cys-Gly + L-Glutamate. Glutathione + H2O <=> Cys-Gly + L-Glutamate (R00494, EC 3.4.19.13). Catalysed by gamma-glutamyltranspeptidase / glutathione hydrolase: Sph21_3879, Sph21_5118.
  Cys-Gly => Glycine + L-Cysteine. Cys-Gly + H2O <=> L-Cysteine + Glycine (R00899, EC 3.4.11.2). Catalysed by aminopeptidase N: Sph21_1641.
  Glutathione + L-Amino acid => (5-L-Glutamyl)-L-amino acid + Cys-Gly. Glutathione + L-Amino acid <=> Cys-Gly + (5-L-Glutamyl)-L-amino acid (R01262, EC 2.3.2.2). Catalysed by gamma-glutamyltranspeptidase / glutathione hydrolase: Sph21_3879, Sph21_5118.
  R-S-Glutathione => R-S-Cysteinylglycine + L-Glutamate. R-S-Glutathione + H2O <=> R-S-Cysteinylglycine + L-Glutamate (R03916, EC 2.3.2.2). Catalysed by gamma-glutamyltranspeptidase / glutathione hydrolase: Sph21_3879, Sph21_5118.
  R-S-Cysteinylglycine => S-Substituted L-cysteine + Glycine. R-S-Cysteinylglycine + H2O <=> S-Substituted L-cysteine + Glycine (R04951, EC 3.4.11.2). Catalysed by aminopeptidase N: Sph21_1641.
  NADP+ => NADPH. Isocitrate + NADP+ <=> 2-Oxoglutarate + CO2 + NADPH + H+ (R00267, EC 1.1.1.42). Catalysed by isocitrate dehydrogenase: Sph21_0366, Sph21_3146.
  NADP+ => NADPH. 6-Phospho-D-gluconate + NADP+ <=> D-Ribulose 5-phosphate + CO2 + NADPH + H+ (R01528, EC 1.1.1.44). Catalysed by 6-phosphogluconate dehydrogenase: Sph21_4276.
  NADP+ => NADPH. beta-D-Glucose 6-phosphate + NADP+ <=> D-Glucono-1,5-lactone 6-phosphate + NADPH + H+ (R02736, EC 1.1.1.363, 1.1.1.49). Catalysed by glucose-6-phosphate 1-dehydrogenase: Sph21_4277.
